One subsystem of Generated by homology with MetaCyc database (JunGeng/Microbiota-D3), a genome-scale metabolic model of Blautia obeum ATCC 29174: 4 reactions and 5 genes.

1. fumarase;fumarate hydratase;fumarase C;fumarase A;fumarase B, EC 4.2.1.2
   (S)-malate ⇌ fumarate + H2O  (system)
   Genes: NQ503_RS07670 [WP_005423485.1]

2. citrate synthase, EC 2.3.3.16, 2.3.3.1
   acetyl-CoA + oxaloacetate + H2O → citrate + CoA + H+  (system)
   Genes: NQ503_RS11020 [WP_005427564.1] or NQ503_RS13350 [WP_005427614.1]

3. isocitrate dehydrogenase;NADP-dependent isocitrate dehydrogenase;NADP+-dependent isocitrate dehydrogenase, EC 1.1.1.42
   NADP+ + D-threo-isocitrate ⇌ 2-oxoglutarate + CO2 + NADPH  (system)
   Genes: NQ503_RS07845 [WP_044925189.1]

4. propionyl-CoA carboxylase;propionyl CoA carboxylase, EC 6.4.1.3
   ATP + hydrogencarbonate + propanoyl-CoA ⇌ ADP + (S)-methylmalonyl-CoA + H+ + phosphate  (system)
   Genes: NQ503_RS09380 [WP_005424523.1]

Subsystem: methylaspartate cycle